One subsystem of AGORA2 Escherichia coli O103H25 str CVM9340, a genome-scale metabolic model of Escherichia coli O103H25 str CVM9340, version 2.01: 6 reactions and 7 genes.

reaction | equation | compartment | EC | gene rule | PMID
4 hydroxybenzoate carboxy lyase phenol forming | 4-hydroxybenzoate + proton <-> Carbon dioxide + Phenol | cytosol | - | BD78_RS03835 | -
4-Nitrophenyl phosphate phosphohydrolase | 4-nitrophenyl phosphate(2-) + Water -> proton + hydrogenphosphate + 4-Hydroxynitrobenzene, p-Nitrophenol | cytosol | 3.1.3.1, 3.1.3.2, 3.1.3.41 | (BD78_RS23195 or WP_001396944.1) or WP_000114234.1 | -
ATP:anthranilate N-adenylyltransferase | anthranilate + ATP <-> N-Adenylylanthranilate + Diphosphate | cytosol | - | BD78_RS10730 | -
4-aminobenzoate,NADPH:oxygen oxidoreductase (1-hydroxylating, decarboxylating) | 4-Aminobenzoate + 2 proton + Nicotinamide adenine dinucleotide phosphate - reduced + O2 -> 4-Aminophenol + Carbon dioxide + Water + Nicotinamide adenine dinucleotide phosphate | cytosol | - | BD78_RS19775 | -
4-aminobenzoate,NADH:oxygen oxidoreductase (1-hydroxylating, decarboxylating) | 4-Aminobenzoate + 2 proton + Nicotinamide adenine dinucleotide - reduced + O2 -> 4-Aminophenol + Carbon dioxide + Water + Nicotinamide adenine dinucleotide | cytosol | - | BD78_RS19775 | -
Acylamide aminohydrolase | Benzamide + Water -> benzoate + Ammonium | cytosol | 3.5.1.4 | BD78_RS21125 | -

Genes: BD78_RS03835, BD78_RS23195, WP_001396944.1, WP_000114234.1, BD78_RS10730, BD78_RS19775, BD78_RS21125

Subsystem: Aminobenzoate degradation